Lactobacillus plantarum strain FlyG9.2.5 (Tjmoutinho/Lactobacillus): Aminobenzoate degradation
Organism: Lactiplantibacillus plantarum
3 reactions and 2 genes.
The model file names no subsystems; reactions are grouped by the subsystem or pathway that their identifiers have in BiGG, VMH, KEGG or MetaCyc, so a group may be only a fragment of its pathway.

1. Acylamide aminohydrolase (rxn03869_c), EC 3.5.1.4
   H2O + Benzamide => NH3 + Benzoate  (cytosol)
   Genes: 1590_._611_._peg_._1752

2. rxn03721 (rxn03721_c), EC 3.1.8.1
   H2O + DNTP <=> H+ + PNP + DETP  (cytosol)
   Genes: 1590_._611_._peg_._993

3. rxn03837 (rxn03837_c), EC 3.1.8.1
   H2O + Paraoxon <=> H+ + PNP + Diethylphosphoric acid  (cytosol)
   Genes: 1590_._611_._peg_._993

Genes: 1590_._611_._peg_._1752, 1590_._611_._peg_._993